# Alanine, aspartate and glutamate metabolism - Rickettsia prowazekii Chernikova
KEGG pathway rpw00250
Organism: Rickettsia prowazekii Chernikova (Prokaryotes > Bacteria > Alphaproteobacteria > Rickettsia)
Derived from the reference map by orthology, which does not show that the pathway is active here.
Class: Metabolism > Amino acid metabolism

## Reactions
  L-Glutamate <=> Ammonia + 2-Oxoglutarate. L-Glutamate + NAD+ + H2O <=> 2-Oxoglutarate + Ammonia + NADH + H+ (R00243, EC 1.4.1.2). Catalysed by glutamate dehydrogenase: M9W_03675.
  L-Glutamate => L-Glutamine. ATP + L-Glutamate + Ammonia <=> ADP + Orthophosphate + L-Glutamine (R00253, EC 6.3.1.2). Catalysed by glutamine synthetase: M9W_02390.
  L-Aspartate <=> Oxaloacetate. L-Aspartate + 2-Oxoglutarate <=> Oxaloacetate + L-Glutamate (R00355, EC 2.6.1.1). Catalysed by aspartate aminotransferase: M9W_00430.
